Folate biosynthesis in Lactobacillus helveticus
Subsystem of Lactobacillus helveticus strain KLDS1.8701 (Tjmoutinho/Lactobacillus), a genome-scale metabolic model of Lactobacillus helveticus. It holds 12 reactions and 6 genes.
The model file names no subsystems; reactions are grouped by the subsystem or pathway that their identifiers have in BiGG, VMH, KEGG or MetaCyc, so a group may be only a fragment of its pathway.

1. GTP 8,9-hydrolase, EC 3.5.4.16
   H2O + GTP -> Formamidopyrimidine nucleoside triphosphate  (cytosol)
   Genes: 1587_._22_._peg_._1324

2. formamidopyrimidine nucleoside triphosphate amidohydrolase, EC 3.5.4.16
   H2O + Formamidopyrimidine nucleoside triphosphate <-> Formate + H+ + 2,5-Diaminopyrimidine nucleoside triphosphate  (cytosol)
   Genes: 1587_._22_._peg_._1324

3. 2,5-Diaminopyrimidine nucleoside triphosphate mutase, EC 3.5.4.16
   2,5-Diaminopyrimidine nucleoside triphosphate <-> 2,5-Diamino-6-(5'-triphosphoryl-3',4'-trihydroxy-2'-oxopentyl)- amino-4-oxopyrimidine  (cytosol)
   Genes: 1587_._22_._peg_._1324

4. 2-Amino-4-hydroxy-6-(erythro-1,2,3-trihydroxypropyl) dihydropteridine triphosphate hydrolase, EC 3.5.4.16
   2,5-Diamino-6-(5'-triphosphoryl-3',4'-trihydroxy-2'-oxopentyl)- amino-4-oxopyrimidine -> H2O + 7,8-Dihydroneopterin 3'-triphosphate  (cytosol)
   Genes: 1587_._22_._peg_._1324

5. Dihydroneopterin triphosphate pyrophosphatase, EC 3.6.1.-, 3.6.1.67
   H2O + 7,8-Dihydroneopterin 3'-triphosphate -> PPi + 2 H+ + Dihydroneopterin phosphate  (cytosol)
   Genes: 1587_._22_._peg_._1321

6. Dihydroneopterin monophosphate dephosphorylase, EC 3.6.1.-
   H2O + Dihydroneopterin phosphate -> Phosphate + Dihydroneopterin  (cytosol)
   Genes: 1587_._22_._peg_._1321

7. 2-amino-4-hydroxy-6-(D-erythro-1,2,3-trihydroxypropyl)-7,8-dihydropteridine glycolaldehyde-lyase, EC 4.1.2.25
   Dihydroneopterin <-> Glycolaldehyde + 6-hydroxymethyl dihydropterin  (cytosol)
   Genes: 1587_._22_._peg_._1325

8. ATP:2-amino-4-hydroxy-6-hydroxymethyl-7,8-dihydropteridine 6'-pyrophosphotransferase, EC 2.7.6.3
   ATP + 6-hydroxymethyl dihydropterin <-> AMP + H+ + 2-Amino-4-hydroxy-6-hydroxymethyl-7-8-dihydropteridinediphosphate  (cytosol)
   Genes: 1587_._22_._peg_._1324

9. 2-amino-4-hydroxy-6-hydroxymethyl-7,8-dihydropteridine-diphosphate:4-aminobenzoate 2-amino-4-hydroxydihydropteridine-6-methenyltransferase, EC 2.5.1.15
   ABEE + 2-Amino-4-hydroxy-6-hydroxymethyl-7-8-dihydropteridinediphosphate -> PPi + H+ + Dihydropteroate  (cytosol)
   Genes: 1587_._22_._peg_._1322

10. 2-amino-4-hydroxy-6-hydroxymethyl-7,8-dihydropteridine:4-aminobenzoate 2-amino-4-hydroxydihydropteridine-6-methenyltransferase, EC 2.5.1.15
   ABEE + 6-hydroxymethyl dihydropterin <-> H2O + Dihydropteroate  (cytosol)
   Genes: 1587_._22_._peg_._1322

11. 7,8-dihydropteroate:L-glutamate ligase (ADP-forming), EC 6.3.2.12, 6.3.2.17
   ATP + L-Glutamate + Dihydropteroate -> ADP + Phosphate + H+ + Dihydrofolate  (cytosol)
   Genes: (1587_._22_._peg_._1323 or 1587_._22_._peg_._1702) and (1587_._22_._peg_._1323 or 1587_._22_._peg_._1702)

12. Tetrahydrofolate:L-glutamate gamma-ligase (ADP-forming), EC 6.3.2.17
   ATP + L-Glutamate + Tetrahydrofolate -> ADP + Phosphate + H+ + THF-L-glutamate  (cytosol)
   Genes: (1587_._22_._peg_._1323 or 1587_._22_._peg_._1702) and (1587_._22_._peg_._1323 or 1587_._22_._peg_._1702)

Genes: 1587_._22_._peg_._1322, 1587_._22_._peg_._1325, 1587_._22_._peg_._1321, 1587_._22_._peg_._1324, 1587_._22_._peg_._1323, 1587_._22_._peg_._1702